Glycine and Serine Metabolism in an organism or community that the file does not name
Subsystem of SRR9220429.asm1 (Gibbons-Lab/2021_microbiome_course_data), a genome-scale metabolic model of an organism or community that the file does not name. It holds 17 reactions and 32 genes.
The model file names no subsystems; reactions are grouped by the subsystem or pathway that their identifiers have in BiGG, VMH, KEGG or MetaCyc, so a group may be only a fragment of its pathway.

- 4-Hydroxy-L-threonine <-> Glycolaldehyde + Glycine in the cytosol. 4-hydroxy-L-threonine aldolase, encoded by k141_2090_61.
- L-Serine + 5,6,7,8-Tetrahydrofolate <-> Glycine + H2O + 5,10-Methylenetetrahydrofolate in the cytosol. Glycine hydroxymethyltransferase, reversible (EC 2.1.2.1), encoded by k141_2009_10 or k141_644_93.
- Acetyl-CoA + Glycine <-> L-2-Amino-3-oxobutanoate + CoA in the cytosol. Glycine C-acetyltransferase (EC 2.3.1.29, 2.3.1.37), encoded by k141_654_24.
- (S)-2-Hydroxyglutarate + NAD+ <-> 2-Oxoglutarate + H+ + NADH in the cytosol. (S)-alpha-hydroxyglutarate dehydrogenase (EC 1.1.1.272, 1.1.1.399), encoded by k141_1749_75.
- NADP+ + D-Serine <-> 2-Aminomalonate semialdehyde + H+ + NADPH in the cytosol. D-serine dehydrogenase, encoded by k141_1840_141.
- NADP+ + L-Serine <-> 2-Aminomalonate semialdehyde + H+ + NADPH in the cytosol. L-serine dehydrogenase (EC 1.1.1.276), encoded by k141_1840_141.
- ATP + (R)-Glycerate -> D-Glycerate 2-phosphate + ADP + H+ in the cytosol. Glycerate kinase (EC 2.7.1.165, 2.7.1.31), encoded by k141_2171_9 or k141_2594_155 or k141_771_2.
- L-Aspartate 4-semialdehyde + H+ + NADH -> L-Homoserine + NAD+ in the cytosol. Homoserine dehydrogenase  NADH   irreversible (EC 1.1.1.3), encoded by k141_122_29.
- 3-Phospho-D-glycerate + NAD+ -> 3-Phosphohydroxypyruvate + H+ + NADH in the cytosol. Phosphoglycerate dehydrogenase (EC 1.1.1.95), encoded by k141_1749_75 or k141_1951_2 or k141_2678_1 or k141_2726_43 or (k141_1141_2 and k141_1749_75).
- 3-Phosphohydroxypyruvate + L-Glutamate -> 2-Oxoglutarate + O-Phospho-L-serine in the cytosol. Phosphoserine transaminase (EC 2.6.1.52), encoded by k141_2090_27.
- H2O + O-Phospho-L-serine -> Phosphate + L-Serine in the cytosol. Phosphoserine phosphatase (L-serine) (EC 3.1.3.3), encoded by k141_2763_82 or k141_501_154.
- L-Serine -> Ammonium + Pyruvate in the cytosol. L-serine deaminase (EC 4.3.1.15, 4.3.1.17, 4.3.1.19), encoded by k141_1626_9 or k141_2428_87 or k141_2569_140 or k141_2594_144 or k141_2594_149 or k141_2695_67 or (k141_2428_87 and k141_2569_140).
- H2O + O-Phospho-L-serine -> Phosphate + L-Serine in the periplasm. Phospho-L-serine phosphatase (periplasmic) (EC 3.1.3.3), encoded by k141_2006_84 or k141_2529_10.
- H2O + O2 + Sarcosine -> Formaldehyde + Glycine + Hydrogen peroxide in the cytosol. Sarcosine oxidase (EC 1.5.3.1), encoded by k141_283_72 or k141_644_96.
- D-Serine -> Ammonium + Pyruvate in the cytosol. D-serine deaminase (EC 4.3.1.18), encoded by k141_2007_77 or k141_2428_87.
- (S)-2-Hydroxyglutarate + O2 -> 2-Oxoglutarate + Hydrogen peroxide in the cytosol. S-2-hydroxyglutarate oxidase, encoded by k141_2569_7.
- NAD+ + L-Threonine -> L-2-Amino-3-oxobutanoate + H+ + NADH in the cytosol. L-threonine dehydrogenase (EC 1.1.1.103), encoded by k141_2726_4 or k141_596_1 or k141_654_23.

Genes: k141_2090_61, k141_1749_75, k141_1840_141, k141_2009_10, k141_644_93, k141_654_24, k141_2171_9, k141_2594_155, k141_771_2, k141_122_29, k141_1951_2, k141_2678_1, k141_2726_43, k141_1141_2, k141_2090_27, k141_2763_82, k141_501_154, k141_2006_84, k141_2529_10, k141_283_72, k141_644_96, k141_2007_77, k141_2428_87, k141_1626_9, k141_2569_140, k141_2594_144, k141_2594_149, k141_2695_67, k141_2569_7, k141_2726_4, k141_596_1, k141_654_23